One subsystem of Bifidobacterium_asteroides_PRL2011GF (mSoraya/microbial_interactions), a genome-scale metabolic model of Bifidobacterium asteroides PRL2011: 7 reactions and 4 genes.
The model file names no subsystems; reactions are grouped by the subsystem or pathway that their identifiers have in BiGG, VMH, KEGG or MetaCyc, so a group may be only a fragment of its pathway.

1. Murein polymerizing transglycosylase
   2 Undecaprenyl-diphospho-N-acetylmuramoyl-(N-acetylglucosamine)-L-ala-D-glu-meso-2,6-diaminopimeloyl-D-ala-D-ala [cytosol] => 2 H+ [cytosol] + 2 Undecaprenyl diphosphate [cytosol] + Two linked disacharide pentapeptide murein units (uncrosslinked, middle of chain) [periplasm]
   Genes: WP_015021117.1 or WP_015021429.1 or WP_015022543.1

2. Murein crosslinking transpeptidase 1A:(A2pm->D-ala) (periplasm)
   Two linked disacharide pentapeptide murein units (uncrosslinked, middle of chain) => D-Alanine + Two disacharide linked murein units, pentapeptide crosslinked tetrapeptide (A2pm->D-ala) (middle of chain)  (periplasm)
   Genes: WP_015021429.1

3. Murein D,D-carboxypeptidase (murein5p5p) (periplasm), EC 3.4.16.4
   H2O + Two linked disacharide pentapeptide murein units (uncrosslinked, middle of chain) => D-Alanine + Two linked disacharide pentapeptide and tetrapeptide murein units (uncrosslinked, middle of chain)  (periplasm)
   Genes: WP_015022257.1

4. Murein D,D-carboxypeptidase (murein5p4p) (periplasm), EC 3.4.16.4
   H2O + Two linked disacharide pentapeptide and tetrapeptide murein units (uncrosslinked, middle of chain) => D-Alanine + Two linked disacharide tetrapeptide murein units (uncrosslinked, middle of chain)  (periplasm)
   Genes: WP_015022257.1

5. Murein polymerizing transglycosylase 2 (three linked units)
   Undecaprenyl-diphospho-N-acetylmuramoyl-(N-acetylglucosamine)-L-ala-D-glu-meso-2,6-diaminopimeloyl-D-ala-D-ala [cytosol] + Two linked disacharide pentapeptide murein units (uncrosslinked, middle of chain) [periplasm] => H+ [cytosol] + Undecaprenyl diphosphate [cytosol] + Three linked disacharide pentapeptide murein units (uncrosslinked, middle of chain) [periplasm]
   Genes: WP_015021429.1

6. Murein crosslinking transpeptidase 1A:(A2pm->D-ala) (periplasm)
   Three linked disacharide pentapeptide murein units (uncrosslinked, middle of chain) => 2 D-Alanine + Three disacharide linked murein units (pentapeptide crosslinked tetrapeptide (A2pm->D-ala) tetrapeptide corsslinked tetrapeptide (A2pm->D-ala)) (middle of chain)  (periplasm)
   Genes: WP_015021429.1

7. Murein D,D-carboxypeptidase (murein5px4px4p) (periplasm), EC 3.4.16.4
   H2O + Three disacharide linked murein units (pentapeptide crosslinked tetrapeptide (A2pm->D-ala) tetrapeptide corsslinked tetrapeptide (A2pm->D-ala)) (middle of chain) => D-Alanine + Three disacharide linked murein units (tetrapeptide crosslinked tetrapeptide (A2pm->D-ala) & tetrapeptide corsslinked tetrapeptide (A2pm->D-ala)) (middle of chain)  (periplasm)
   Genes: WP_015022257.1

Genes: WP_015021429.1, WP_015022257.1, WP_015021117.1, WP_015022543.1

Subsystem: Murein Biosynthesis